modelKMX_Humantransferin (edkerk/pcSecYeastSpecies): Reactions with no subsystem (part 8 of 106)
Organism: an organism or community that the file does not name
17128 reactions and 738 genes.

1516. deamido-NAD+:ammonia ligase (AMP-forming)
   ATP + ammonium + deamido-NAD(+) => 4 H+ + AMP + diphosphate + NAD  (cytoplasm)
   Genes: KLMA_50347

1517. Deamido-NAD+:L-glutamine amido-ligase (AMP-forming)
   ATP + H2O + L-glutamine + deamido-NAD(+) => 4 H+ + AMP + diphosphate + NAD + L-glutamate  (cytoplasm)
   Genes: KLMA_50347

1518. ATP[c]+L-glutamate[c]+THF[c]<=>ADP[c]+phosphate[c]+tetrahydrofolyl-[Glu](n)[c]
   ATP + THF + L-glutamate => ADP + phosphate + tetrahydrofolyl-[Glu](n)  (cytoplasm)
   Genes: KLMA_30111

1519. ATP[c]+L-glutamate[c]+THF[c]<=>ADP[c]+phosphate[c]+tetrahydrofolyl-[Glu](n)[c]
   ADP + phosphate + tetrahydrofolyl-[Glu](n) => ATP + THF + L-glutamate  (cytoplasm)
   Genes: KLMA_30111

1520. ATP[c]+L-glutamate[c]+THF[c]<=>ADP[c]+phosphate[c]+tetrahydrofolyl-[Glu](n)[c]
   ATP + THF + L-glutamate => ADP + phosphate + tetrahydrofolyl-[Glu](n)  (cytoplasm)
   Genes: KLMA_20202

1521. ATP[c]+L-glutamate[c]+THF[c]<=>ADP[c]+phosphate[c]+tetrahydrofolyl-[Glu](n)[c]
   ADP + phosphate + tetrahydrofolyl-[Glu](n) => ATP + THF + L-glutamate  (cytoplasm)
   Genes: KLMA_20202

1522. L-tyrosine:2-oxoglutarate aminotransferase
   L-glutamate + 3-(4-hydroxyphenyl)pyruvate => 2-oxoglutarate + L-tyrosine  (cytoplasm)
   Genes: KLMA_40083

1523. beta-alanine:2-oxoglutarate aminotransferase
   H+ + 2-oxoglutarate + beta-alanine => L-glutamate + 3-oxopropanoate  (cytoplasm)
   Genes: KLMA_40198

1524. L-tyrosine:2-oxoglutarate aminotransferase
   L-glutamate + 3-(4-hydroxyphenyl)pyruvate => 2-oxoglutarate + L-tyrosine  (cytoplasm)
   Genes: KLMA_20259

1525. Taurine, 2-oxoglutarate:O2 oxidoreductase (sulphite-forming)
   2-oxoglutarate + oxygen + taurine => CO2 + succinate + sulphite + aminoacetaldehyde  (cytoplasm)
   Genes: KLMA_60176

1526. hydrogen-sulfide:NADP+ oxidoreductase
   3 H+ + 3 NADPH + sulphite => 3 H2O + 3 NADP(+) + hydrogen sulfide  (cytoplasm)
   Genes: KLMA_50471 and KLMA_40494

1527. O3-acetyl-L-serine:hydrogen-sulfide 2-amino-2-carboxyethyltransferase;
   hydrogen sulfide + O-acetyl-L-serine => acetate + L-cysteine  (cytoplasm)
   Genes: KLMA_40047

1528. O3-acetyl-L-serine:hydrogen-sulfide 2-amino-2-carboxyethyltransferase;
   hydrogen sulfide + O-acetyl-L-serine => acetate + L-cysteine  (cytoplasm)
   Genes: KLMA_10677

1529. O3-acetyl-L-serine:hydrogen-sulfide 2-amino-2-carboxyethyltransferase;
   hydrogen sulfide + O-acetyl-L-serine => acetate + L-cysteine  (cytoplasm)
   Genes: KLMA_50076

1530. O-acetyl-L-homoserine:hydrogen sulfide S-(3-amino-3-carboxypropyl)transferase;
   hydrogen sulfide + O-acetyl-L-homoserine => acetate + L-homocysteine  (cytoplasm)
   Genes: KLMA_10677

1531. S-Adenosyl-L-methionine:L-homocysteine S-methyltransferase
   L-homocysteine + S-adenosyl-L-methionine => H+ + S-adenosyl-L-homocysteine + L-methionine  (cytoplasm)
   Genes: KLMA_80050

1532. L-methionine:oxidized-thioredoxin S-oxidoreductase
   H2O + TRX1 disulphide + L-methionine => TRX1 + L-methionine S-oxide  (cytoplasm)
   Genes: KLMA_40301

1533. adenosine 3',5'-bisphosphate,sulphite:oxidized-thioredoxin oxidoreductase (3'-phosphoadenosine-5'-phosphosulfate -forming)
   3-phospho-5-adenylyl sulfate + TRX1 => H+ + sulphite + adenosine 3',5'-bismonophosphate + TRX1 disulphide  (cytoplasm)
   Genes: KLMA_70271

1534. adenosine 3',5'-bisphosphate,sulphite:oxidized-thioredoxin oxidoreductase (3'-phosphoadenosine-5'-phosphosulfate -forming)
   H+ + sulphite + adenosine 3',5'-bismonophosphate + TRX1 disulphide => 3-phospho-5-adenylyl sulfate + TRX1  (cytoplasm)
   Genes: KLMA_70271

1535. 3'-Phospho-5'-adenylyl sulfate 3'-phosphohydrolase
   H2O + 3-phospho-5-adenylyl sulfate => phosphate + 5-adenylyl sulfate  (cytoplasm)
   Genes: KLMA_60279

1536. ATP:adenylylsulfate 3'-phosphotransferase
   ATP + 5-adenylyl sulfate => H+ + ADP + 3-phospho-5-adenylyl sulfate  (cytoplasm)
   Genes: KLMA_30070

1537. 3'-phosphoadenylyl-sulfate sulfohydrolase;
   H2O + 3-phospho-5-adenylyl sulfate => 2 H+ + adenosine 3',5'-bismonophosphate + sulphate  (cytoplasm)
   Genes: KLMA_10559

1538. Adenosine 3',5'-bisphosphate 3'-phosphohydrolase
   H2O + adenosine 3',5'-bismonophosphate => AMP + phosphate  (cytoplasm)
   Genes: KLMA_60279

1539. Estrone 3-sulfate sulfohydrolase
   H+ + estrone + sulphate => H2O + estrone 3-sulfate  (cytoplasm)
   Genes: KLMA_60006

1540. Estrone 3-sulfate sulfohydrolase
   H2O + estrone 3-sulfate => H+ + estrone + sulphate  (cytoplasm)
   Genes: KLMA_60006

1541. Estrone 3-sulfate sulfohydrolase
   H+ + estrone + sulphate => H2O + estrone 3-sulfate  (cytoplasm)
   Genes: KLMA_80180

1542. Estrone 3-sulfate sulfohydrolase
   H2O + estrone 3-sulfate => H+ + estrone + sulphate  (cytoplasm)
   Genes: KLMA_80180

1543. ATP:sulfate adenylyltransferase
   H+ + ATP + sulphate => diphosphate + 5-adenylyl sulfate  (cytoplasm)
   Genes: KLMA_80061

1544. APS:ATP adenylyltransferase
   ATP + 5-adenylyl sulfate => sulphate + P(1),P(4)-bis(5-adenosyl) tetraphosphate  (cytoplasm)
   Genes: KLMA_10035

1545. 2'-Deoxyadenosine 5'-triphosphate:oxydized-thioredoxin 2'-oxidoreductase
   ATP + TRX1 => H2O + TRX1 disulphide + dATP  (cytoplasm)
   Genes: KLMA_60077

1546. dATP:cytidine 5'-phosphotransferase
   dATP + cytidine => H+ + CMP + dADP  (cytoplasm)
   Genes: KLMA_50229

1547. ATP:dAMP phosphotransferase
   ADP + dADP => ATP + dAMP  (cytoplasm)
   Genes: KLMA_20165

1548. ATP:dAMP phosphotransferase
   ATP + dAMP => ADP + dADP  (cytoplasm)
   Genes: KLMA_20165

1549. ATP:dAMP phosphotransferase
   ADP + dADP => ATP + dAMP  (cytoplasm)
   Genes: KLMA_30292

1550. ATP:dAMP phosphotransferase
   ATP + dAMP => ADP + dADP  (cytoplasm)
   Genes: KLMA_30292

1551. ATP:dAMP phosphotransferase
   ADP + dADP => ATP + dAMP  (cytoplasm)
   Genes: KLMA_50317

1552. ATP:dAMP phosphotransferase
   ATP + dAMP => ADP + dADP  (cytoplasm)
   Genes: KLMA_50317

1553. 2'-Deoxyadenosine 5'-monophosphate phosphohydrolase
   H2O + dAMP => phosphate + 2'-deoxyadenosine  (cytoplasm)
   Genes: KLMA_30643

1554. Deoxyadenosine aminohydrolase
   H+ + H2O + 2'-deoxyadenosine => ammonium + 2'-deoxyinosine  (cytoplasm)
   Genes: KLMA_30705

1555. Deoxyinosine:orthophosphate ribosyltransferase
   phosphate + 2'-deoxyinosine => hypoxanthine + 2-deoxy-D-ribose 1-phosphate  (cytoplasm)
   Genes: KLMA_70249

1556. Deoxyadenosine aminohydrolase
   H+ + H2O + 2'-deoxyadenosine => ammonium + 2'-deoxyinosine  (cytoplasm)
   Genes: KLMA_30405

1557. Deoxyadenosine:orthophosphate ribosyltransferase
   phosphate + 2'-deoxyadenosine => adenine + 2-deoxy-D-ribose 1-phosphate  (cytoplasm)
   Genes: KLMA_70249

1558. 2'-Deoxyadenosine 5'-monophosphate phosphohydrolase
   H2O + dAMP => phosphate + 2'-deoxyadenosine  (cytoplasm)
   Genes: KLMA_30679

1559. DNA pseudoreaction
   0.90955 dAMP + 0.6206 dGMP + 0.90955 dTMP + 0.6206 dCMP => DNA  (cytoplasm)

1560. dATP:cytidine 5'-phosphotransferase
   dATP + cytidine => H+ + CMP + dADP  (cytoplasm)
   Genes: KLMA_60464

1561. dATP:uridine 5'-phosphotransferase
   dATP + uridine => H+ + dADP + UMP  (cytoplasm)
   Genes: KLMA_50229

1562. dATP:uridine 5'-phosphotransferase
   dATP + uridine => H+ + dADP + UMP  (cytoplasm)
   Genes: KLMA_60464

1563. NADPH:oxidized-thioredoxin oxidoreductase
   H+ + NADPH + TRX1 disulphide => NADP(+) + TRX1  (cytoplasm)
   Genes: KLMA_10682 and KLMA_60077

1564. Isocitrate:NADP+ oxidoreductase (decarboxylating)
   NADP(+) + isocitrate => CO2 + NADPH + 2-oxoglutarate  (cytoplasm)
   Genes: KLMA_30149

1565. L-tyrosine:2-oxoglutarate aminotransferase
   2-oxoglutarate + L-tyrosine => L-glutamate + 3-(4-hydroxyphenyl)pyruvate  (cytoplasm)
   Genes: KLMA_20153

1566. L-tyrosine:2-oxoglutarate aminotransferase
   L-glutamate + 3-(4-hydroxyphenyl)pyruvate => 2-oxoglutarate + L-tyrosine  (cytoplasm)
   Genes: KLMA_50151

1567. L-tyrosine:2-oxoglutarate aminotransferase
   2-oxoglutarate + L-tyrosine => L-glutamate + 3-(4-hydroxyphenyl)pyruvate  (cytoplasm)
   Genes: KLMA_40083

1568. Glu_synthesis
   ATP + L-glutamate + s_1591 => H+ + AMP + diphosphate + s_0748  (cytoplasm)

1569. r_KLMA_10024_peptide_translation
   167 ATP + 334 H2O + 167 GTP + 10 Val-tRNA(Val) + 6 Ile-tRNA(Ile) + 6 Leu-tRNA(Leu) + 2 Trp-tRNA(Trp) + 2 Met-tRNA(Met) + Tyr-tRNA(Tyr) + 8 Ala-tRNA(Ala) + 4 Asn-tRNA(Asn) + 2 Gln-tRNA(Gln) + 10 Gly-tRNA(Gly) + 4 Lys-tRNA(Lys) + 5 Phe-tRNA(Phe) + 2 Pro-tRNA(Pro) + 5 Ser-tRNA(Ser) + 5 Thr-tRNA(Thr) + 3 Asp-tRNA(Asp) + 6 s_0428 + 2 s_0748 => 334 H+ + 167 ADP + 334 phosphate + 167 GDP + 10 tRNA(Val), cytoplasmic + 6 tRNA(Ile), cytoplasmic + 6 tRNA(Leu), cytoplasmic + 2 tRNA(Trp), cytoplasmic + 2 tRNA(Met), cytoplasmic + tRNA(Tyr), cytoplasmic + 8 tRNA(Ala), cytoplasmic + 4 tRNA(Asn), cytoplasmic + 2 tRNA(Gln), cytoplasmic + 10 tRNA(Gly), cytoplasmic + 4 tRNA(Lys), cytoplasmic + 5 tRNA(Phe), cytoplasmic + 2 tRNA(Pro), cytoplasmic + 5 tRNA(Ser), cytoplasmic + 5 tRNA(Thr), cytoplasmic + 3 tRNA(Asp), cytoplasmic + KLMA 10024 peptide + 6 s_1583 + 2 s_1591  (cytoplasm)

1570. KLMA_10024 signal peptide recognition
   KLMA 10024 peptide => KLMA 10024 translocate 1  (cytoplasm)

1571. KLMA_10024 signal peptide recognition
   KLMA 10024 translocate 1 => KLMA 10024 translocate 2  (cytoplasm)

1572. Biding of KLMA_10024-SRPC-SRC to the translocator SEC61C SRCPC and SRC dissociation
   2 H2O + 2 GTP + KLMA 10024 translocate 2 => H+ + 2 phosphate + 2 GDP + KLMA 10024 translocate 3  (cytoplasm)

1573. Biding of KLMA_10024-SRPC-SRC to the translocator SEC61C alternative SRCPC and SRC dissociation
   2 H2O + 2 GTP + KLMA 10024 translocate 2 => H+ + 2 phosphate + 2 GDP + KLMA 10024 translocate 3  (cytoplasm)

1574. L-Aspartate:tRNA(Asp) ligase (AMP-forming)
   ATP + L-aspartate + tRNA(Asp), cytoplasmic => AMP + diphosphate + Asp-tRNA(Asp)  (cytoplasm)
   Genes: KLMA_10807

1575. r_KLMA_10032_peptide_translation
   851 ATP + 1702 H2O + 851 GTP + 32 Val-tRNA(Val) + 23 Ile-tRNA(Ile) + 47 Leu-tRNA(Leu) + Trp-tRNA(Trp) + 3 Met-tRNA(Met) + 4 Cys-tRNA(Cys) + 14 His-tRNA(His) + 16 Tyr-tRNA(Tyr) + 13 Ala-tRNA(Ala) + 29 Asn-tRNA(Asn) + 15 Gln-tRNA(Gln) + 24 Gly-tRNA(Gly) + 25 Lys-tRNA(Lys) + 31 Phe-tRNA(Phe) + 19 Pro-tRNA(Pro) + 40 Ser-tRNA(Ser) + 20 Thr-tRNA(Thr) + 31 Asp-tRNA(Asp) + 16 s_0428 + 22 s_0748 => 1702 H+ + 851 ADP + 1702 phosphate + 851 GDP + 32 tRNA(Val), cytoplasmic + 23 tRNA(Ile), cytoplasmic + 47 tRNA(Leu), cytoplasmic + tRNA(Trp), cytoplasmic + 3 tRNA(Met), cytoplasmic + 4 tRNA(Cys), cytoplasmic + 14 tRNA(His), cytoplasmic + 16 tRNA(Tyr), cytoplasmic + 13 tRNA(Ala), cytoplasmic + 29 tRNA(Asn), cytoplasmic + 15 tRNA(Gln), cytoplasmic + 24 tRNA(Gly), cytoplasmic + 25 tRNA(Lys), cytoplasmic + 31 tRNA(Phe), cytoplasmic + 19 tRNA(Pro), cytoplasmic + 40 tRNA(Ser), cytoplasmic + 20 tRNA(Thr), cytoplasmic + 31 tRNA(Asp), cytoplasmic + KLMA 10032 peptide + 16 s_1583 + 22 s_1591  (cytoplasm)

1576. KLMA_10032 signal peptide recognition
   KLMA 10032 peptide => KLMA 10032 translocate 1  (cytoplasm)

1577. KLMA_10032 signal peptide recognition
   KLMA 10032 translocate 1 => KLMA 10032 translocate 2  (cytoplasm)

1578. Biding of KLMA_10032-SRPC-SRC to the translocator SEC61C SRCPC and SRC dissociation
   2 H2O + 2 GTP + KLMA 10032 translocate 2 => H+ + 2 phosphate + 2 GDP + KLMA 10032 translocate 3  (cytoplasm)

1579. Biding of KLMA_10032-SRPC-SRC to the translocator SEC61C alternative SRCPC and SRC dissociation
   2 H2O + 2 GTP + KLMA 10032 translocate 2 => H+ + 2 phosphate + 2 GDP + KLMA 10032 translocate 3  (cytoplasm)

1580. L-Glutamine:tRNA(Gln) ligase (AMP-forming)
   ATP + L-glutamine + tRNA(Gln), cytoplasmic => H+ + AMP + diphosphate + Gln-tRNA(Gln)  (cytoplasm)
   Genes: KLMA_40191

1581. r_KLMA_10035_peptide_translation
   657 ATP + 1314 H2O + 657 GTP + 21 Val-tRNA(Val) + 9 Ile-tRNA(Ile) + 40 Leu-tRNA(Leu) + 4 Trp-tRNA(Trp) + 6 Met-tRNA(Met) + 5 Cys-tRNA(Cys) + 9 His-tRNA(His) + 14 Tyr-tRNA(Tyr) + 18 Ala-tRNA(Ala) + 11 Asn-tRNA(Asn) + 11 Gln-tRNA(Gln) + 11 Gly-tRNA(Gly) + 28 Lys-tRNA(Lys) + 12 Phe-tRNA(Phe) + 28 Pro-tRNA(Pro) + 24 Ser-tRNA(Ser) + 20 Thr-tRNA(Thr) + 22 Asp-tRNA(Asp) + 8 s_0428 + 27 s_0748 => 1314 H+ + 657 ADP + 1314 phosphate + 657 GDP + 21 tRNA(Val), cytoplasmic + 9 tRNA(Ile), cytoplasmic + 40 tRNA(Leu), cytoplasmic + 4 tRNA(Trp), cytoplasmic + 6 tRNA(Met), cytoplasmic + 5 tRNA(Cys), cytoplasmic + 9 tRNA(His), cytoplasmic + 14 tRNA(Tyr), cytoplasmic + 18 tRNA(Ala), cytoplasmic + 11 tRNA(Asn), cytoplasmic + 11 tRNA(Gln), cytoplasmic + 11 tRNA(Gly), cytoplasmic + 28 tRNA(Lys), cytoplasmic + 12 tRNA(Phe), cytoplasmic + 28 tRNA(Pro), cytoplasmic + 24 tRNA(Ser), cytoplasmic + 20 tRNA(Thr), cytoplasmic + 22 tRNA(Asp), cytoplasmic + KLMA 10035 peptide + 8 s_1583 + 27 s_1591  (cytoplasm)

1582. KLMA_10035 folding into c
   KLMA 10035 peptide => KLMA 10035 folding  (cytoplasm)

1583. r_0445_complex_formation
   KLMA 10035 folding => r 0445 complex  (cytoplasm)

1584. r_0483_complex_formation
   KLMA 10035 folding => r 0483 complex  (cytoplasm)

1585. KLMA_10035 Misfolding
   KLMA 10035 folding => KLMA 10035 misfolding  (cytoplasm)

1586. KLMA_10035 Misfolding
   KLMA 10035 misfolding => KLMA 10035 subunit  (cytoplasm)

1587. r_KLMA_10035_subunit_degradation
   425 ATP + 425 H2O + KLMA 10035 subunit => 425 H+ + 425 ADP + 425 phosphate + 11 L-glycine + 24 L-serine + 27 L-glutamate + 11 L-glutamine + 22 L-aspartate + 18 L-alanine + 11 L-asparagine + 8 L-arginine + 20 L-threonine + 5 L-cysteine + 4 L-tryptophan + 6 L-methionine + 40 L-leucine + 21 L-valine + 9 L-isoleucine + 28 L-lysine + 28 L-proline + 9 L-histidine + 12 L-phenylalanine + 14 L-tyrosine  (cytoplasm)

1588. ATP:L-aspartate 4-phosphotransferase
   ATP + L-aspartate => H+ + ADP + 4-phospho-L-aspartate  (cytoplasm)
   Genes: KLMA_40342

1589. L-Aspartate-4-semialdehyde:NADP+ oxidoreductase (phosphorylating)
   2 H+ + NADPH + 4-phospho-L-aspartate => NADP(+) + phosphate + L-aspartate 4-semialdehyde  (cytoplasm)
   Genes: KLMA_50503

1590. L-homoserine:NADP+ oxidoreductase
   H+ + NADPH + L-aspartate 4-semialdehyde => NADP(+) + L-homoserine  (cytoplasm)
   Genes: KLMA_40491

1591. L-Homoserine:NAD+ oxidoreductase
   NAD + L-homoserine => H+ + NADH + L-aspartate 4-semialdehyde  (cytoplasm)
   Genes: KLMA_40491

1592. Acetyl-CoA:L-homoserine O-acetyltransferase
   acetyl-CoA + L-homoserine => CoA + O-acetyl-L-homoserine  (cytoplasm)
   Genes: KLMA_10090

1593. O-acetyl-L-homoserine:methanethiol 3-amino-3-carboxypropyltransferase;
   O-acetyl-L-homoserine + methanethiol => H+ + acetate + L-methionine  (cytoplasm)
   Genes: KLMA_10677

1594. L-Methionine:tRNAMet ligase (AMP-forming)
   ATP + L-methionine + tRNA(Met), cytoplasmic => AMP + diphosphate + Met-tRNA(Met)  (cytoplasm)
   Genes: KLMA_10483

1595. 10-Formyltetrahydrofolate:L-methionyl-tRNA N-formyltransferase
   10-formyl-THF + Met-tRNA(Met) => H+ + THF + fMet-tRNA(fMet)  (cytoplasm)
   Genes: KLMA_20043

1596. 5,10-Methylenetetrahydrofolate:glycine hydroxymethyltransferase
   THF + L-serine => 2 H+ + H2O + 5,10-methylenetetrahydrofolate + L-glycine  (cytoplasm)
   Genes: KLMA_20305

1597. 5-methyltetrahydrofolate:NAD+ oxidoreductase
   H+ + NADH + 5,10-methylenetetrahydrofolate => NAD + 5-methyltetrahydrofolate  (cytoplasm)
   Genes: KLMA_20276

1598. 5-methyltetrahydrofolate:NAD+ oxidoreductase
   NAD + 5-methyltetrahydrofolate => H+ + NADH + 5,10-methylenetetrahydrofolate  (cytoplasm)
   Genes: KLMA_60378

1599. 5-methyltetrahydrofolate:NAD+ oxidoreductase
   NAD + 5-methyltetrahydrofolate => H+ + NADH + 5,10-methylenetetrahydrofolate  (cytoplasm)
   Genes: KLMA_20276

1600. glycine:oxygen oxidoreductase (deaminating);
   H2O + oxygen + L-glycine => hydrogen peroxide + ammonium + glyoxylate  (cytoplasm)
   Genes: KLMA_10437

1601. glycine:oxygen oxidoreductase (deaminating);
   H2O + oxygen + L-glycine => hydrogen peroxide + ammonium + glyoxylate  (cytoplasm)
   Genes: KLMA_20774

1602. glycine:oxygen oxidoreductase (deaminating);
   H2O + oxygen + L-glycine => hydrogen peroxide + ammonium + glyoxylate  (cytoplasm)
   Genes: KLMA_30640

1603. L-threonine acetaldehyde-lyase (glycine-forming)
   acetaldehyde + L-glycine => L-threonine  (cytoplasm)
   Genes: KLMA_10781

1604. L-threonine acetaldehyde-lyase (glycine-forming)
   L-threonine => acetaldehyde + L-glycine  (cytoplasm)
   Genes: KLMA_30275

1605. Ethanol:NADP+ oxidoreductase
   H+ + acetaldehyde + NADPH => NADP(+) + ethanol  (cytoplasm)
   Genes: KLMA_20158

1606. 2,5-diamino-6-(5-phospho-D-ribitylamino)pyrimidin-4(3H)-one:NADP+ 1'-oxidoreductase
   NADP(+) + 2,5-diamino-6-(5-phospho-D-ribitylamino)pyrimidin-4(3H)-one => H+ + NADPH + 2,5-diamino-4-hydroxy-6-(5-phosphoribosylamino)pyrimidine  (cytoplasm)
   Genes: KLMA_40225

1607. 2,5-diamino-6-(5-phospho-D-ribitylamino)pyrimidin-4(3H)-one:NAD+ 1'-oxidoreductase
   H+ + NADH + 2,5-diamino-4-hydroxy-6-(5-phosphoribosylamino)pyrimidine => NAD + 2,5-diamino-6-(5-phospho-D-ribitylamino)pyrimidin-4(3H)-one  (cytoplasm)
   Genes: KLMA_40225

1608. 2,5-diamino-6-(5-phospho-D-ribitylamino)pyrimidin-4(3H)-one:NAD+ 1'-oxidoreductase
   NAD + 2,5-diamino-6-(5-phospho-D-ribitylamino)pyrimidin-4(3H)-one => H+ + NADH + 2,5-diamino-4-hydroxy-6-(5-phosphoribosylamino)pyrimidine  (cytoplasm)
   Genes: KLMA_40225

1609. 2,5-diamino-6-(5-phospho-D-ribitylamino)pyrimidin-4(3H)-one:NADP+ 1'-oxidoreductase
   H+ + NADPH + 2,5-diamino-4-hydroxy-6-(5-phosphoribosylamino)pyrimidine => NADP(+) + 2,5-diamino-6-(5-phospho-D-ribitylamino)pyrimidin-4(3H)-one  (cytoplasm)
   Genes: KLMA_40225

1610. Pyridoxine:NADP+ 4-oxidoreductase
   NADP(+) + pyridoxine => H+ + NADPH + pyridoxal  (cytoplasm)
   Genes: KLMA_30365

1611. ATP:pyridoxal 5'-phosphotransferase
   ATP + pyridoxal => H+ + ADP + pyridoxal 5-phosphate  (cytoplasm)
   Genes: KLMA_10714

1612. ATP:pyridoxal 5'-phosphotransferase
   ATP + pyridoxal => H+ + ADP + pyridoxal 5-phosphate  (cytoplasm)
   Genes: KLMA_30504

1613. NADP+ 2'-phosphohydrolase
   H2O + NADP(+) => NAD + phosphate  (cytoplasm)
   Genes: KLMA_70102

1614. (R)-Pantoate:NADP+ 2-oxidoreductase
   NADP(+) + (R)-pantoate => H+ + NADPH + 2-dehydropantoate  (cytoplasm)
   Genes: KLMA_30545

1615. (R)-Pantoate:NADP+ 2-oxidoreductase
   H+ + NADPH + 2-dehydropantoate => NADP(+) + (R)-pantoate  (cytoplasm)
   Genes: KLMA_30545

1616. (R)-Pantoate:beta-alanine ligase (AMP-forming)
   ATP + beta-alanine + (R)-pantoate => H+ + AMP + diphosphate + (R)-pantothenate  (cytoplasm)
   Genes: KLMA_70385

1617. ATP:pantothenate 4'-phosphotransferase
   2 H+ + ATP + (R)-pantothenate => ADP + (R)-4-phosphopantothenic acid  (cytoplasm)
   Genes: KLMA_10036

1618. dihydrofolate:NADP+ oxidoreductase
   NADP(+) + dihydrofolic acid => H+ + NADPH + folate  (cytoplasm)
   Genes: KLMA_20779

1619. 5,6,7,8-tetrahydrofolate:NADP+ oxidoreductase
   4 H+ + 2 NADPH + folate => 2 NADP(+) + THF  (cytoplasm)
   Genes: KLMA_20779

1620. 6-oxohexanoate:NADP oxidoreductase
   H2O + NADP(+) + adipate semialdehyde => H+ + NADPH + adipate  (cytoplasm)
   Genes: KLMA_20673

1621. 6-oxohexanoate:NADP oxidoreductase
   H+ + NADPH + adipate => H2O + NADP(+) + adipate semialdehyde  (cytoplasm)
   Genes: KLMA_20673

1622. 6-oxohexanoate:NADP oxidoreductase
   H2O + NADP(+) + adipate semialdehyde => H+ + NADPH + adipate  (cytoplasm)
   Genes: KLMA_50012

1623. 6-oxohexanoate:NADP oxidoreductase
   H+ + NADPH + adipate => H2O + NADP(+) + adipate semialdehyde  (cytoplasm)
   Genes: KLMA_50012

1624. 6-oxohexanoate:NADP oxidoreductase
   H2O + NADP(+) + adipate semialdehyde => H+ + NADPH + adipate  (cytoplasm)
   Genes: KLMA_40404

1625. 6-oxohexanoate:NADP oxidoreductase
   H+ + NADPH + adipate => H2O + NADP(+) + adipate semialdehyde  (cytoplasm)
   Genes: KLMA_40404

1626. 6-oxohexanoate:NADP oxidoreductase
   H2O + NADP(+) + adipate semialdehyde => H+ + NADPH + adipate  (cytoplasm)
   Genes: KLMA_10742

1627. 6-oxohexanoate:NADP oxidoreductase
   H+ + NADPH + adipate => H2O + NADP(+) + adipate semialdehyde  (cytoplasm)
   Genes: KLMA_10742

1628. 6-oxohexanoate:NADP oxidoreductase
   H2O + NADP(+) + adipate semialdehyde => H+ + NADPH + adipate  (cytoplasm)
   Genes: KLMA_20672

1629. 6-oxohexanoate:NADP oxidoreductase
   H+ + NADPH + adipate => H2O + NADP(+) + adipate semialdehyde  (cytoplasm)
   Genes: KLMA_20672

1630. 6-Hydroxyhexanoate:NADP+ oxidoreductase
   NADP(+) + 6-hydroxyhexanoic acid => H+ + NADPH + adipate semialdehyde  (cytoplasm)
   Genes: KLMA_40102

1631. 6-Hydroxyhexanoate:NADP+ oxidoreductase
   H+ + NADPH + adipate semialdehyde => NADP(+) + 6-hydroxyhexanoic acid  (cytoplasm)
   Genes: KLMA_40102

1632. 6-Hydroxyhexanoate:NADP+ oxidoreductase
   NADP(+) + 6-hydroxyhexanoic acid => H+ + NADPH + adipate semialdehyde  (cytoplasm)
   Genes: KLMA_40220

1633. 6-Hydroxyhexanoate:NADP+ oxidoreductase
   H+ + NADPH + adipate semialdehyde => NADP(+) + 6-hydroxyhexanoic acid  (cytoplasm)
   Genes: KLMA_40220

1634. 6-Hydroxyhexanoate:NADP+ oxidoreductase
   NADP(+) + 6-hydroxyhexanoic acid => H+ + NADPH + adipate semialdehyde  (cytoplasm)
   Genes: KLMA_80306

1635. 6-Hydroxyhexanoate:NADP+ oxidoreductase
   H+ + NADPH + adipate semialdehyde => NADP(+) + 6-hydroxyhexanoic acid  (cytoplasm)
   Genes: KLMA_80306

1636. 6-Hydroxyhexanoate:NADP+ oxidoreductase
   NADP(+) + 6-hydroxyhexanoic acid => H+ + NADPH + adipate semialdehyde  (cytoplasm)
   Genes: KLMA_20158

1637. 6-Hydroxyhexanoate:NADP+ oxidoreductase
   H+ + NADPH + adipate semialdehyde => NADP(+) + 6-hydroxyhexanoic acid  (cytoplasm)
   Genes: KLMA_20158

1638. 6-Hydroxyhexanoate:NADP+ oxidoreductase
   NADP(+) + 6-hydroxyhexanoic acid => H+ + NADPH + adipate semialdehyde  (cytoplasm)
   Genes: KLMA_80339

1639. 6-Hydroxyhexanoate:NADP+ oxidoreductase
   H+ + NADPH + adipate semialdehyde => NADP(+) + 6-hydroxyhexanoic acid  (cytoplasm)
   Genes: KLMA_80339

1640. 6-Hydroxyhexanoate:NADP+ oxidoreductase
   NADP(+) + 6-hydroxyhexanoic acid => H+ + NADPH + adipate semialdehyde  (cytoplasm)
   Genes: KLMA_60425

1641. 6-Hydroxyhexanoate:NADP+ oxidoreductase
   H+ + NADPH + adipate semialdehyde => NADP(+) + 6-hydroxyhexanoic acid  (cytoplasm)
   Genes: KLMA_60425

1642. carboxyphosphamide:NADP+ oxidoreductase
   H2O + NADP(+) + aldophosphamide => H+ + NADPH + carboxyphosphamide  (cytoplasm)
   Genes: KLMA_20673

1643. carboxyphosphamide:NAD+ oxidoreductase
   H+ + NADH + carboxyphosphamide => H2O + NAD + aldophosphamide  (cytoplasm)
   Genes: KLMA_20673

1644. 4-glutathionyl cyclophosphamide hydrolase
   glutathione + aldophosphamide => H+ + H2O + 4-glutathionyl cyclophosphamide  (cytoplasm)
   Genes: KLMA_50619

1645. carboxyphosphamide:NAD+ oxidoreductase
   H2O + NAD + aldophosphamide => H+ + NADH + carboxyphosphamide  (cytoplasm)
   Genes: KLMA_20673

1646. carboxyphosphamide:NAD+ oxidoreductase
   H+ + NADH + carboxyphosphamide => H2O + NAD + aldophosphamide  (cytoplasm)
   Genes: KLMA_50012

1647. carboxyphosphamide:NAD+ oxidoreductase
   H2O + NAD + aldophosphamide => H+ + NADH + carboxyphosphamide  (cytoplasm)
   Genes: KLMA_50012

1648. carboxyphosphamide:NAD+ oxidoreductase
   H+ + NADH + carboxyphosphamide => H2O + NAD + aldophosphamide  (cytoplasm)
   Genes: KLMA_40404

1649. carboxyphosphamide:NAD+ oxidoreductase
   H2O + NAD + aldophosphamide => H+ + NADH + carboxyphosphamide  (cytoplasm)
   Genes: KLMA_40404

1650. carboxyphosphamide:NAD+ oxidoreductase
   H+ + NADH + carboxyphosphamide => H2O + NAD + aldophosphamide  (cytoplasm)
   Genes: KLMA_10742

1651. carboxyphosphamide:NAD+ oxidoreductase
   H2O + NAD + aldophosphamide => H+ + NADH + carboxyphosphamide  (cytoplasm)
   Genes: KLMA_10742

1652. carboxyphosphamide:NAD+ oxidoreductase
   H+ + NADH + carboxyphosphamide => H2O + NAD + aldophosphamide  (cytoplasm)
   Genes: KLMA_20672

1653. carboxyphosphamide:NAD+ oxidoreductase
   H2O + NAD + aldophosphamide => H+ + NADH + carboxyphosphamide  (cytoplasm)
   Genes: KLMA_20672

1654. carboxyphosphamide:NADP+ oxidoreductase
   H+ + NADPH + carboxyphosphamide => H2O + NADP(+) + aldophosphamide  (cytoplasm)
   Genes: KLMA_20673

1655. carboxyphosphamide:NADP+ oxidoreductase
   H2O + NADP(+) + aldophosphamide => H+ + NADPH + carboxyphosphamide  (cytoplasm)
   Genes: KLMA_50012

1656. carboxyphosphamide:NADP+ oxidoreductase
   H+ + NADPH + carboxyphosphamide => H2O + NADP(+) + aldophosphamide  (cytoplasm)
   Genes: KLMA_50012

1657. carboxyphosphamide:NADP+ oxidoreductase
   H2O + NADP(+) + aldophosphamide => H+ + NADPH + carboxyphosphamide  (cytoplasm)
   Genes: KLMA_40404

1658. carboxyphosphamide:NADP+ oxidoreductase
   H+ + NADPH + carboxyphosphamide => H2O + NADP(+) + aldophosphamide  (cytoplasm)
   Genes: KLMA_40404

1659. carboxyphosphamide:NADP+ oxidoreductase
   H2O + NADP(+) + aldophosphamide => H+ + NADPH + carboxyphosphamide  (cytoplasm)
   Genes: KLMA_10742

1660. carboxyphosphamide:NADP+ oxidoreductase
   H+ + NADPH + carboxyphosphamide => H2O + NADP(+) + aldophosphamide  (cytoplasm)
   Genes: KLMA_10742

1661. carboxyphosphamide:NADP+ oxidoreductase
   H2O + NADP(+) + aldophosphamide => H+ + NADPH + carboxyphosphamide  (cytoplasm)
   Genes: KLMA_20672

1662. carboxyphosphamide:NADP+ oxidoreductase
   H+ + NADPH + carboxyphosphamide => H2O + NADP(+) + aldophosphamide  (cytoplasm)
   Genes: KLMA_20672

1663. (3R)-3-Hydroxyacyl-CoA:NADP+ oxidoreductase
   NADP(+) + (3R)-3-hydroxyacyl-CoA => H+ + NADPH + 3-oxoacyl-CoA  (cytoplasm)
   Genes: KLMA_30357

1664. (3R)-3-Hydroxyacyl-CoA:NADP+ oxidoreductase
   H+ + NADPH + 3-oxoacyl-CoA => NADP(+) + (3R)-3-hydroxyacyl-CoA  (cytoplasm)
   Genes: KLMA_30357

1665. D-Arabinose:NADP+ 1-oxidoreductase
   NADP(+) + D-arabinose => H+ + NADPH + D-arabinono-1,4-lactone  (cytoplasm)
   Genes: KLMA_30577

1666. D-Arabinose:NAD+ 1-oxidoreductase
   H+ + NADH + D-arabinono-1,4-lactone => NAD + D-arabinose  (cytoplasm)
   Genes: KLMA_30577

1667. D-Arabinose:NAD+ 1-oxidoreductase
   NAD + D-arabinose => H+ + NADH + D-arabinono-1,4-lactone  (cytoplasm)
   Genes: KLMA_30577

1668. D-Arabinose:NAD+ 1-oxidoreductase
   H+ + NADH + D-arabinono-1,4-lactone => NAD + D-arabinose  (cytoplasm)
   Genes: KLMA_40310

1669. D-Arabinose:NAD+ 1-oxidoreductase
   NAD + D-arabinose => H+ + NADH + D-arabinono-1,4-lactone  (cytoplasm)
   Genes: KLMA_40310

1670. D-Arabinose:NADP+ 1-oxidoreductase
   H+ + NADPH + D-arabinono-1,4-lactone => NADP(+) + D-arabinose  (cytoplasm)
   Genes: KLMA_30577

1671. S-(hydroxymethyl)glutathione:NADP+ oxidoreductase
   NADP(+) + S-(hydroxymethyl)glutathione => NADPH + S-formylglutathione  (cytoplasm)
   Genes: KLMA_50315

1672. S-Formylglutathione hydrolase
   H2O + S-formylglutathione => H+ + formate + glutathione  (cytoplasm)
   Genes: KLMA_50082

1673. D-ribulose 5-phosphate formate-lyase (L-3,4-dihydroxybutan-2-one 4-phosphate-forming)
   formate + 2-hydroxy-3-oxobutyl phosphate => H+ + D-ribulose 5-phosphate  (cytoplasm)
   Genes: KLMA_50270

1674. D-ribulose 5-phosphate formate-lyase (L-3,4-dihydroxybutan-2-one 4-phosphate-forming)
   H+ + D-ribulose 5-phosphate => formate + 2-hydroxy-3-oxobutyl phosphate  (cytoplasm)
   Genes: KLMA_50270

1675. 5-amino-6-(D-ribitylamino)uracil butanedionetransferase
   5-amino-6-(D-ribitylamino)uracil + 2-hydroxy-3-oxobutyl phosphate => 3 H+ + 2 H2O + phosphate + 6,7-dimethyl-8-(1-D-ribityl)lumazine  (cytoplasm)
   Genes: KLMA_20629

1676. 6,7-Dimethyl-8-(1-D-ribityl)lumazine:6,7-dimethyl-8-(1-D-ribityl)lumazine 2,3-butanediyltransferase
   H+ + 2 6,7-dimethyl-8-(1-D-ribityl)lumazine => 5-amino-6-(D-ribitylamino)uracil + riboflavin  (cytoplasm)
   Genes: KLMA_50467

1677. ATP:riboflavin 5'-phosphotransferase
   ATP + riboflavin => H+ + ADP + FMN  (cytoplasm)
   Genes: KLMA_30523

1678. ATP:FMN adenylyltransferase
   H+ + ATP + FMN => diphosphate + FAD  (cytoplasm)
   Genes: KLMA_70404

1679. riboflavin-5-phosphate phosphohydrolase (acid optimum)
   H2O + FMN => phosphate + riboflavin  (cytoplasm)
   Genes: KLMA_40003

1680. riboflavin-5-phosphate phosphohydrolase (acid optimum)
   H2O + FMN => phosphate + riboflavin  (cytoplasm)
   Genes: KLMA_80301

1681. Formate:tetrahydrofolate ligase (ADP-forming)
   ATP + formate + THF => 2 H+ + ADP + phosphate + 10-formyl-THF  (cytoplasm)
   Genes: KLMA_60087

1682. 10-Formyltetrahydrofolate:5'-phosphoribosylglycinamide formyltransferase
   H+ + 5-phospho-ribosyl-glycineamide + 10-formyl-THF => THF + 5-phosphoribosyl-N-formylglycineamide  (cytoplasm)
   Genes: KLMA_30650

1683. S-aminomethyldihydrolipoylprotein:(6S)-tetrahydrofolate aminomethyltransferase (ammonia-forming)
   THF + S(8)-aminomethyldihydrolipoylprotein => H+ + ammonium + 5,10-methylenetetrahydrofolate + dihydrolipoylprotein  (cytoplasm)
   Genes: KLMA_50231

1684. dihydrolipoylprotein:NAD+ oxidoreductase
   NAD + dihydrolipoylprotein => H+ + NADH + lipoylprotein  (cytoplasm)
   Genes: KLMA_60420

1685. glycine:lipoylprotein oxidoreductase (decarboxylating and acceptor-aminomethylating)
   L-glycine + lipoylprotein => CO2 + S(8)-aminomethyldihydrolipoylprotein  (cytoplasm)
   Genes: KLMA_50333

1686. Formate:tetrahydrofolate ligase (ADP-forming)
   ATP + formate + THF => 2 H+ + ADP + phosphate + 10-formyl-THF  (cytoplasm)
   Genes: KLMA_70359

1687. 5,10-Methenyltetrahydrofolate 5-hydrolase (decyclizing)
   H+ + 10-formyl-THF => H2O + 5,10-methenyl-THF  (cytoplasm)
   Genes: KLMA_60087

1688. 5,10-Methenyltetrahydrofolate 5-hydrolase (decyclizing)
   H2O + 5,10-methenyl-THF => H+ + 10-formyl-THF  (cytoplasm)
   Genes: KLMA_60087

1689. 5,10-Methenyltetrahydrofolate 5-hydrolase (decyclizing)
   H+ + 10-formyl-THF => H2O + 5,10-methenyl-THF  (cytoplasm)
   Genes: KLMA_70359

1690. 5,10-Methenyltetrahydrofolate 5-hydrolase (decyclizing)
   H2O + 5,10-methenyl-THF => H+ + 10-formyl-THF  (cytoplasm)
   Genes: KLMA_70359

1691. 5-phospho-ribosyl-glycineamide[c]+5,10-methenyl-THF[c]+H2O[c] => 5-phosphoribosyl-N-formylglycineamide[c]+H+[c]+THF[c]
   H2O + 5-phospho-ribosyl-glycineamide + 5,10-methenyl-THF => THF + 5-phosphoribosyl-N-formylglycineamide  (cytoplasm)
   Genes: KLMA_30650

1692. D-glyceraldehyde 3-phosphate[c]+D-ribulose 5-phosphate[c]+L-glutamine[c]=>3 H2O[c]+L-glutamate[c]+phosphate[c]+pyridoxal 5-phosphate[c]
   D-glyceraldehyde 3-phosphate + D-ribulose 5-phosphate + L-glutamine => H+ + 3 H2O + phosphate + L-glutamate + pyridoxal 5-phosphate  (cytoplasm)
   Genes: KLMA_30726

1693. S-(hydroxymethyl)glutathione dehydrogenase
   NADH + S-formylglutathione => NAD + S-(hydroxymethyl)glutathione  (cytoplasm)
   Genes: KLMA_50315

1694. S-(hydroxymethyl)glutathione dehydrogenase
   NAD + S-(hydroxymethyl)glutathione => NADH + S-formylglutathione  (cytoplasm)
   Genes: KLMA_50315

1695. S-(hydroxymethyl)glutathione dehydrogenase
   NADH + S-formylglutathione => NAD + S-(hydroxymethyl)glutathione  (cytoplasm)
   Genes: KLMA_40624

1696. S-(hydroxymethyl)glutathione dehydrogenase
   NAD + S-(hydroxymethyl)glutathione => NADH + S-formylglutathione  (cytoplasm)
   Genes: KLMA_40624

1697. S-(hydroxymethyl)glutathione:NADP+ oxidoreductase
   NADP(+) + S-(hydroxymethyl)glutathione => NADPH + S-formylglutathione  (cytoplasm)
   Genes: KLMA_40624

1698. squalene synthase
   2 diphosphate + NADP(+) + squalene => H+ + NADPH + 2 farnesyl diphosphate  (cytoplasm)
   Genes: KLMA_20722

1699. Farnesyl-diphosphate:farnesyl-diphosphate farnesyltransferase
   2 farnesyl diphosphate => diphosphate + presqualene diphosphate  (cytoplasm)
   Genes: KLMA_20722

1700. Presqualene diphosphate:farnesyl-diphosphate farnesyltransferase
   H+ + NADPH + presqualene diphosphate => diphosphate + NADP(+) + squalene  (cytoplasm)
   Genes: KLMA_20722

1701. Squalene,hydrogen-donor:oxygen oxidoreductase (2,3-epoxidizing)
   H+ + NADPH + oxygen + squalene => H2O + NADP(+) + (S)-2,3-epoxysqualene  (cytoplasm)
   Genes: KLMA_30204

1702. (S)-2,3-Epoxysqualene mutase (cyclizing, lanosterol-forming)
   (S)-2,3-epoxysqualene => lanosterol  (cytoplasm)
   Genes: KLMA_30341

1703. Lanosterol,NADPH:oxygen oxidoreductase (14-methyl cleaving)
   2 H+ + 3 NADPH + 3 oxygen + lanosterol => 4 H2O + 3 NADP(+) + formate + 4,4-dimethyl-5alpha-cholesta-8,14,24-trien-3beta-ol  (cytoplasm)
   Genes: KLMA_20551

1704. 4,4-dimethyl-5a-cholesta-8,24-dien-3b-ol:NADP+ D14-oxidoreductase
   H+ + NADPH + 4,4-dimethyl-5alpha-cholesta-8,14,24-trien-3beta-ol => NADP(+) + 14-demethyllanosterol  (cytoplasm)
   Genes: KLMA_80276

1705. 14-demethyllanosterol[c]+3 H+[c]+3 NADPH[c]+3 oxygen[c]=>4alpha-methylzymosterol-4-carboxylate[c]+4 H2O[c]+3 NADP(+)[c]
   3 H+ + 3 NADPH + 3 oxygen + 14-demethyllanosterol => 4 H2O + 3 NADP(+) + 4alpha-methylzymosterol-4-carboxylate  (cytoplasm)
   Genes: KLMA_50284

1706. protoheme IX farnesyltransferase
   2 H+ + H2O + farnesyl diphosphate + ferroheme b => diphosphate + heme o  (cytoplasm)
   Genes: KLMA_30468

1707. heme o[c]<=>heme a[c]
   H2O + heme o => 4 H+ + heme a  (cytoplasm)
   Genes: KLMA_20033

1708. heme o[c]<=>heme a[c]
   4 H+ + heme a => H2O + heme o  (cytoplasm)
   Genes: KLMA_20033

1709. (2E,6E)-farnesyl-diphosphate:isopentenyl-diphosphate farnesyltranstransferase (adding 3 isopentenyl units)
   3 H+ + farnesyl diphosphate + 3 isopentenyl diphosphate => 3 diphosphate + hexaprenyl diphosphate  (cytoplasm)
   Genes: KLMA_60114

1710. trans,trans-Farnesyl-diphosphate:isopentenyl-diphosphate farnesyltranstransferase
   farnesyl diphosphate + isopentenyl diphosphate => diphosphate + geranylgeranyl diphosphate  (cytoplasm)
   Genes: KLMA_10752

1711. geranylgeranyl-diphosphate:isopentenyl-diphosphate transferase (adding 2 isopentenyl units)
   3 H+ + 2 isopentenyl diphosphate + geranylgeranyl diphosphate => 2 diphosphate + hexaprenyl diphosphate  (cytoplasm)
   Genes: KLMA_60114

1712. (2E,6E)-farnesyl-diphosphate:isopentenyl-diphosphate cistransferase (adding 8 isopentenyl units)
   farnesyl diphosphate + 8 isopentenyl diphosphate => 8 diphosphate + di-trans,poly-cis-Undecaprenyl diphosphate  (cytoplasm)
   Genes: KLMA_60506

1713. (2E,6E)-farnesyl-diphosphate:isopentenyl-diphosphate cistransferase (adding 8 isopentenyl units)
   8 diphosphate + di-trans,poly-cis-Undecaprenyl diphosphate => farnesyl diphosphate + 8 isopentenyl diphosphate  (cytoplasm)
   Genes: KLMA_60506

1714. squalene synthase
   H+ + NADPH + 2 farnesyl diphosphate => 2 diphosphate + NADP(+) + squalene  (cytoplasm)
   Genes: KLMA_20722

1715. dehydrodolichyl diphosphate synthase
   farnesyl diphosphate + 13 isopentenyl diphosphate => 13 diphosphate + Dehydrodolichol diphosphate  (cytoplasm)

1716. polyprenyl diphosphate phosphatase
   Dehydrodolichol diphosphate => diphosphate + di-trans-poly-cis-polyprenol  (cytoplasm)

1717. polyprenol reductase
   NADPH + di-trans-poly-cis-polyprenol => NADP(+) + dolichol  (cytoplasm)

1718. CTP:dolichol O-phosphotransferase
   CTP + dolichol => H+ + CDP + dolichyl phosphate  (cytoplasm)
   Genes: KLMA_60419

1719. CDP phosphohydrolase
   H2O + CDP => H+ + phosphate + CMP  (cytoplasm)
   Genes: KLMA_50381

1720. 2'-Deoxycytidine diphosphate:oxidized-thioredoxin 2'-oxidoreductase
   TRX1 + CDP => H2O + TRX1 disulphide + dCDP  (cytoplasm)
   Genes: KLMA_50048

1721. ATP:dCMP phosphotransferase
   ADP + dCDP => ATP + dCMP  (cytoplasm)
   Genes: KLMA_40365

1722. dCMP aminohydrolase
   H+ + H2O + dCMP => ammonium + dUMP  (cytoplasm)
   Genes: KLMA_20752

1723. ATP:dUMP phosphotransferase
   ATP + dUMP => ADP + dUDP  (cytoplasm)
   Genes: KLMA_50226

1724. 2'-Deoxyuridine 5'-monophosphate phosphohydrolase
   H2O + dUMP => phosphate + 2'-deoxyuridine  (cytoplasm)
   Genes: KLMA_30643

1725. deoxyuridine:orthophosphate 2-deoxy-D-ribosyltransferase;
   phosphate + 2'-deoxyuridine => 2-deoxy-D-ribose 1-phosphate + uracil  (cytoplasm)
   Genes: KLMA_70249

1726. uracil hydro-lyase (adding D-ribose 5-phosphate;pseudouridine-5'-phosphate-forming)
   D-ribose 5-phosphate + uracil => H2O + pseudouridine 5-phosphate  (cytoplasm)
   Genes: KLMA_70448

1727. uracil hydro-lyase (adding D-ribose 5-phosphate;pseudouridine-5'-phosphate-forming)
   H2O + pseudouridine 5-phosphate => D-ribose 5-phosphate + uracil  (cytoplasm)
   Genes: KLMA_70448

1728. ATP:D-ribose 5-phosphotransferase
   H+ + ADP + D-ribose 5-phosphate => ATP + D-ribose  (cytoplasm)
   Genes: KLMA_10157

1729. D-ribose-5-phosphate aldose-ketose-isomerase
   D-ribose 5-phosphate => D-ribulose 5-phosphate  (cytoplasm)
   Genes: KLMA_80221

1730. D-Ribose 1,5-phosphomutase
   D-ribose 5-phosphate => alpha-D-ribose 1-phosphate  (cytoplasm)
   Genes: KLMA_30099

1731. D-Ribose 1,5-phosphomutase
   D-ribose 5-phosphate => alpha-D-ribose 1-phosphate  (cytoplasm)
   Genes: KLMA_80051

1732. 2'-Deoxyuridine 5'-monophosphate phosphohydrolase
   H2O + dUMP => phosphate + 2'-deoxyuridine  (cytoplasm)
   Genes: KLMA_30679

1733. 2'-Deoxycytidine 5'-monophosphate phosphohydrolase
   H2O + dCMP => phosphate + deoxycytidine  (cytoplasm)
   Genes: KLMA_30643

1734. ATP:deoxycitidine 5'-phosphotransferase
   ATP + deoxycytidine => H+ + ADP + dCMP  (cytoplasm)
   Genes: KLMA_60464

1735. 2'-Deoxycytidine 5'-monophosphate phosphohydrolase
   H2O + dCMP => phosphate + deoxycytidine  (cytoplasm)
   Genes: KLMA_30679

1736. Deoxycytidine aminohydrolase
   H+ + H2O + deoxycytidine => ammonium + 2'-deoxyuridine  (cytoplasm)
   Genes: KLMA_50565

1737. ATP:dCMP phosphotransferase
   ATP + dCMP => ADP + dCDP  (cytoplasm)
   Genes: KLMA_40365

1738. ATP:dCDP phosphotransferase
   H+ + ATP + dCDP => ADP + dCTP  (cytoplasm)
   Genes: KLMA_10663

1739. ATP:dCDP phosphotransferase
   ADP + dCTP => H+ + ATP + dCDP  (cytoplasm)
   Genes: KLMA_10663

1740. dCTP:uridine 5'-phosphotransferase
   uridine + dCTP => 2 H+ + UMP + dCDP  (cytoplasm)
   Genes: KLMA_50229

1741. dCTP:uridine 5'-phosphotransferase
   uridine + dCTP => 2 H+ + UMP + dCDP  (cytoplasm)
   Genes: KLMA_60464

1742. dCTP:cytidine 5'-phosphotransferase
   cytidine + dCTP => 2 H+ + CMP + dCDP  (cytoplasm)
   Genes: KLMA_50229

1743. dCTP:cytidine 5'-phosphotransferase
   cytidine + dCTP => 2 H+ + CMP + dCDP  (cytoplasm)
   Genes: KLMA_60464

1744. NADPH:oxidized-thioredoxin oxidoreductase
   H+ + NADPH + TRX1 disulphide => NADP(+) + TRX1  (cytoplasm)
   Genes: KLMA_10682

1745. 2'-Deoxyguanosine 5'-triphosphate:oxydized-thioredoxin 2'-oxidoreductase
   GTP + TRX1 => H2O + TRX1 disulphide + dGTP  (cytoplasm)
   Genes: KLMA_60077